One subsystem of EMBL GEMs Mycobacterium diernhoferi Bard, a genome-scale metabolic model of Mycobacterium diernhoferi Bard: 12 reactions and 16 genes.
The model file names no subsystems; reactions are grouped by the subsystem or pathway that their identifiers have in BiGG, VMH, KEGG or MetaCyc, so a group may be only a fragment of its pathway.

1. Acetate kinase, EC 2.7.2.15
   Acetate + ATP ⇌ Acetyl phosphate + ADP  (cytosol)
   Genes: WP_073858011.1 or WP_079244390.1

2. Phosphotransacetylase, EC 2.3.1.8
   Acetyl-CoA + Phosphate ⇌ Acetyl phosphate + CoA  (cytosol)
   Genes: WP_073859677.1

3. Acetyl-CoA synthetase, EC 6.2.1.1
   Acetate + ATP + CoA → Acetyl-CoA + AMP + Diphosphate  (cytosol)
   Genes: WP_073856066.1

4. Acetaldehyde dehydrogenase (acetylating), EC 1.2.1.10
   Acetaldehyde + CoA + NAD+ ⇌ Acetyl-CoA + H+ + NADH  (cytosol)
   Genes: WP_073856724.1

5. Aldose reductase (acetol)
   Acetol + H+ + NADPH → (S)-Propane-1,2-diol + NADP+  (cytosol)

6. (S)-Malate:(acceptor) oxidoreductase, EC 1.1.5.4
   FAD + L-Malate → FADH2 + Oxaloacetate  (cytosol)
   Genes: WP_073856157.1

7. D-Lactaldehyde NAD+ oxidoreductase (glutathione-formylating)
   Reduced glutathione + D-Lactaldehyde + NAD+ ⇌ H+ + (R)-S-Lactoylglutathione + NADH  (cytosol)
   Genes: WP_073856781.1

8. L LACD
   L-Lactate + 2 Ferricytochrome c → Pyruvate + 2 Ferrocytochrome c C42H53FeN8O6S2  (cytosol)
   Genes: WP_073856292.1

9. Pyruvate flavodoxin oxidoreductase, EC 1.2.7.-, 1.2.7.1
   CoA + H+ + Pyruvate + Flavodoxin (oxidized) - obsolete → Acetyl-CoA + CO2 + Flavodoxin (reduced) - obsolete  (cytosol)
   Genes: WP_073858973.1 and WP_073859159.1

10. Pyruvate decarboxylase, EC 4.1.1.1
   H+ + Pyruvate → Acetaldehyde + CO2  (cytosol)
   Genes: WP_073855346.1

11. Alcohol dehydrogenase  reverse rxn  acetaldehyde   ethanol, EC 1.1.1.71
   Acetaldehyde + H+ + NADH → Ethanol + NAD+  (cytosol)
   Genes: WP_073856238.1 or WP_073856403.1

12. Alcohol dehydrogenase (ethanol), EC 1.1.1.71
   Ethanol + NAD+ ⇌ Acetaldehyde + H+ + NADH  (cytosol)
   Genes: WP_073856238.1 or WP_073856403.1 or WP_073856659.1 or WP_073856716.1 or WP_073856781.1 or WP_073857266.1

Subsystem: Pyruvate metabolism